One subsystem of iIT341_min_medI_gpr (pvilaca/metabolicmodels), a genome-scale metabolic model of Helicobacter pylori 26695: 16 reactions and 8 genes.

reaction | equation | compartment | EC | gene rule | PMID
cytidylate kinase (CMP) | ATP + CMP <=> ADP + CDP | cytosol | 2.7.4.14, 2.7.4.25 | - | -
nucleoside-diphosphate kinase (ATP:CDP) | ATP + CDP <=> ADP + CTP | cytosol | 2.7.4.6 | HP0198 | -
dCTP deaminase | CTP + H+ + H2O => Ammonium + UTP | cytosol | 3.5.4.13 | HP0372 | -
deoxyadenylate kinase | ATP + dAMP <=> ADP + dADP | cytosol | 2.7.4.11, 2.7.4.13, 2.7.4.3 | HP0618 | -
dCTP deaminase | dCTP + H+ + H2O => dUTP + Ammonium | cytosol | 3.5.4.13 | HP0372 | -
deoxyuridine kinase (ATP:Deoxyuridine) | ATP + Deoxyuridine => ADP + dUMP + H+ | cytosol | 2.7.1.145, 2.7.1.21 | - | -
thymidylate synthase  (Flavin-dependent) | dUMP + Reduced FMN + 5,10-Methylenetetrahydrofolate => dTMP + FMN + 5,6,7,8-Tetrahydrofolate | cytosol | 2.1.1.45 | HP1533 | -
dTMP kinase | ATP + dTMP <=> ADP + dTDP | cytosol | 2.7.4.12, 2.7.4.13, 2.7.4.9 | HP1474 | -
deoxyuridine phosphorylase | Deoxyuridine + Phosphate <=> 2-Deoxy-D-ribose 1-phosphate + Uracil | cytosol | 2.4.2.1, 2.4.2.2, 2.4.2.3 | HP1178 | -
phosphopentomutase 2 (deoxyribose) | 2-Deoxy-D-ribose 1-phosphate <=> 2-Deoxy-D-ribose 5-phosphate | cytosol | 5.4.2.7 | HP1179 | -
purine-nucleoside phosphorylase (Deoxyinosine) | Deoxyinosine + Phosphate <=> 2-Deoxy-D-ribose 1-phosphate + Hypoxanthine | cytosol | 2.4.2.1, 2.4.2.4 | HP1178 | -
purine-nucleoside phosphorylase (Inosine) | Inosine + Phosphate <=> Hypoxanthine + alpha-D-Ribose 1-phosphate | cytosol | 2.4.2.1, 2.4.2.15 | HP1178 | -
phosphopentomutase | alpha-D-Ribose 1-phosphate <=> alpha-D-Ribose 5-phosphate | cytosol | 5.4.2, 5.4.2.2, 5.4.2.7 | HP1179 | -
uracil phosphoribosyltransferase | 5-Phospho-alpha-D-ribose 1-diphosphate + Uracil => Diphosphate + UMP | cytosol | 2.4.2.9 | - | -
GMP reductase | GMP + 2 H+ + Nicotinamide adenine dinucleotide phosphate - reduced => IMP + Nicotinamide adenine dinucleotide phosphate + Ammonium | cytosol | 1.7.1.7 | HP0854 | -
thymidine kinase (ATP:thymidine) | ATP + Thymidine => ADP + dTMP + H+ | cytosol | 2.7.1.145, 2.7.1.21 | HP1474 | -

Genes: HP0618, HP0372, HP1474, HP1178, HP0854, HP0198, HP1179, HP1533

Subsystem: Nucleotide Interconversion